One subsystem of Methylomicrobium (SergioBordel/ModelsMethanotrophs), a genome-scale metabolic model of Methylotuvimicrobium alcaliphilum: 6 reactions and 3 genes.
The model file names no subsystems; reactions are grouped by the subsystem or pathway that their identifiers have in BiGG, VMH, KEGG or MetaCyc, so a group may be only a fragment of its pathway.

- H2O + Inositol 3-phosphate => Phosphate + L-Inositol in the cytosol_0. 1D myo Inositol 3 phosphate phosphohydrolase (EC 3.1.3.25), encoded by 6666666.308629.peg.3808 or 6666666.308629.peg.2928 or 6666666.308629.peg.3808 or 6666666.308629.peg.2928.
- NADP + dTDP-rhamnose <=> NADPH + H+ + dTDP-4-oxo-L-rhamnose in the cytosol_0. dTDP-6-deoxy-L-mannose:NADP+ 4-oxidoreductase (EC 1.1.1.133), no gene assigned.
- dTDP-4-oxo-6-deoxy-D-glucose <=> dTDP-4-oxo-L-rhamnose in the cytosol_0. dTDP-4-dehydro-6-deoxy-D-glucose 3,5-epimerase (EC 5.1.3.13), no gene assigned.
- Glucose-1-phosphate + TTP => PPi + dTDPglucose in the cytosol_0. dTTP:alpha-D-glucose-1-phosphate thymidylyltransferase (EC 2.7.7.24), no gene assigned.
- dTDPglucose => H2O + dTDP-4-oxo-6-deoxy-D-glucose in the cytosol_0. dTDPglucose 4,6-hydro-lyase (EC 4.2.1.46), no gene assigned.
- ATP + D-Glucose <=> ADP + H+ + D-glucose-6-phosphate in the cytosol_0. ATP:D-glucose 6-phosphotransferase (EC 2.7.1.1, 2.7.1.2), encoded by 6666666.308629.peg.736.

Genes: 6666666.308629.peg.3808, 6666666.308629.peg.2928, 6666666.308629.peg.736

Subsystem: Streptomycin biosynthesis